One subsystem of Lactobacillus pentosus KCA1 (Tjmoutinho/Lactobacillus), a genome-scale metabolic model of Lactiplantibacillus pentosus KCA1: 3 reactions and 2 genes.
The model file names no subsystems; reactions are grouped by the subsystem or pathway that their identifiers have in BiGG, VMH, KEGG or MetaCyc, so a group may be only a fragment of its pathway.

reaction | equation | compartment | EC | gene rule | PMID
rxn03366 | H2O + NADP + 5-(2'-Formylethyl)-4,6-dihydroxypicolinate ⇌ NADPH + 2 H+ + 5-(2'-Carboxyethyl)-4,6-dihydroxypicolinate | cytosol | 1.2.1.- | 1136177_._4_._peg_._2047 | -
rxn03365 | H2O + NAD + 5-(2'-Formylethyl)-4,6-dihydroxypicolinate ⇌ NADH + 2 H+ + 5-(2'-Carboxyethyl)-4,6-dihydroxypicolinate | cytosol | 1.2.1.- | 1136177_._4_._peg_._2047 | -
Indole-3-acetamide amidohydrolase | H2O + Indole-3-acetamide → NH3 + Indoleacetate | cytosol | 3.5.1.4 | 1136177_._4_._peg_._2729 | -

Subsystem: Tryptophan metabolism